One subsystem of AGORA2 Escherichia coli H299, a genome-scale metabolic model of Escherichia coli H299, version 2.01: 31 reactions and 47 genes.

1. 5-dehydro-D-gluconate reductase, EC 1.1.1.69
   5-Dehydro-D-gluconate + H+ + NADPH <=> D-gluconate + NADP+  (cytosol)
   Genes: WP_000345753.1

2. Gluconate dehydratase, EC 4.2.1.39
   D-gluconate => 2-Dehydro-3-deoxy-D-gluconate + H2O  (cytosol)
   Genes: WP_001273941.1

3. gluconokinase, EC 2.7.1.12
   ATP + D-gluconate => 6-Phospho-D-gluconate + ADP + H+  (cytosol)
   Genes: (WP_000108319.1 or ECOG_RS04470) or (WP_000108319.1 or ECOG_RS04470)

4. 6-phosphogluconate dehydratase, EC 4.2.1.12
   6-Phospho-D-gluconate => 2-Dehydro-3-deoxy-D-gluconate 6-phosphate + H2O  (cytosol)
   Genes: 656393.3.2655_2.peg

5. 2-dehydro-3-deoxy-phosphogluconate aldolase, EC 4.1.2.14
   2-Dehydro-3-deoxy-D-gluconate 6-phosphate => Glyceraldehyde 3-phosphate + Pyruvate  (cytosol)

6. 2-Deoxy-D-ribose-5-phosphate acetaldehyde-lyase, EC 4.1.2.4
   2-deoxy-D-ribose 5-phosphate(2-) <=> Acetaldehyde + Glyceraldehyde 3-phosphate  (cytosol)
   Genes: ECOG_RS21835

7. Transaldolase, EC 2.2.1.2
   Glyceraldehyde 3-phosphate + Sedoheptulose 7-phosphate <=> D-Erythrose 4-phosphate + D-Fructose 6-phosphate  (cytosol)
   Genes: 656393.3.3477_41.peg or 656393.3.621_41.peg

8. Sedoheptulose 1,7-bisphosphate D-glyceraldehyde-3-phosphate-lyase, EC 4.1.2.13
   Sedoheptulose 1,7-bisphosphate <=> Dihydroxyacetone phosphate + D-Erythrose 4-phosphate  (cytosol)
   Genes: ECOG_RS07045 or ECOG_RS10780 or WP_000440775.1

9. Transketolase, EC 2.2.1.1
   D-Erythrose 4-phosphate + D-xylulose 5-phosphate(2-) <=> D-Fructose 6-phosphate + Glyceraldehyde 3-phosphate  (cytosol)
   Genes: 656393.3.288_44.peg or 656393.3.289_43.peg or 656393.3.3478_42.peg or 656393.3.3948_42.peg or 656393.3.5004_42.peg

10. D-xylulose-5-phosphate:thiamin diphosphate glycolaldehydetransferase
   H+ + Thiamine diphosphate + D-xylulose 5-phosphate(2-) <=> alpha,beta-Dihydroxyethyl-ThDP + Glyceraldehyde 3-phosphate  (cytosol)
   Genes: WP_000006820.1

11. Transketolase, EC 2.2.1.1
   alpha-D-Ribose 5-phosphate + D-xylulose 5-phosphate(2-) <=> Glyceraldehyde 3-phosphate + Sedoheptulose 7-phosphate  (cytosol)
   Genes: 656393.3.288_44.peg or 656393.3.289_43.peg or 656393.3.3478_42.peg or 656393.3.3948_42.peg or 656393.3.5004_42.peg

12. ATPSedoheptulose 7-phosphate 1-phosphotransferase, EC 2.7.1.11
   ATP + Sedoheptulose 7-phosphate => ADP + H+ + Sedoheptulose 1,7-bisphosphate  (cytosol)
   Genes: ECOG_RS01740

13. Phosphogluconate Dehydrogenase, EC 1.1.1.351, 1.1.1.44
   6-Phospho-D-gluconate + NADP+ => CO2 + NADPH + D-ribulose 5-phosphate(2-)  (cytosol)
   Genes: 656393.3.3045_18.peg

14. Ribulose 5-Phosphate 3-Epimerase, EC 5.1.3.1
   D-ribulose 5-phosphate(2-) <=> D-xylulose 5-phosphate(2-)  (cytosol)
   Genes: ECOG_RS04765 or WP_000816280.1

15. Ribose-5-Phosphate Isomerase, EC 5.3.1.6
   alpha-D-Ribose 5-phosphate <=> D-ribulose 5-phosphate(2-)  (cytosol)
   Genes: 656393.3.205_40.peg

16. Deoxyribokinase, EC 2.7.1.15
   ATP + 2-deoxy-D-ribose => 2-deoxy-D-ribose 5-phosphate(2-) + ADP + H+  (cytosol)
   Genes: WP_001361088.1 or ECOG_RS06425 or WP_001318158.1 or ECOG_RS02610 or WP_000350265.1 or ECOG_RS11855

17. 2-Deoxy-D-Ribose 1-Phosphate 1, 5-Phosphomutase Ec:5.4.2.7
   2-Deoxy-D-ribose 1-phosphate <=> 2-deoxy-D-ribose 5-phosphate(2-)  (cytosol)
   Genes: (WP_000090583.1 or WP_000816460.1 or ECOG_RS21825) or ECOG_RS22820

18. glucose 6-phosphate dehydrogenase
   D-Glucose 6-phosphate + NADP+ => 6-phospho-D-glucono-1,5-lactone + H+ + NADPH  (cytosol)
   Genes: ECOG_RS12700 or WP_000301727.1

19. 6-Phosphogluconolactonase, EC 3.1.1.31
   6-phospho-D-glucono-1,5-lactone + H2O => 6-Phospho-D-gluconate + H+  (cytosol)
   Genes: 656393.3.1447_32.peg

20. Glucose dehydrogenase (ubiquinone-8 as acceptor), periplasmatic
   D-glucose [periplasm] + H2O [periplasm] + Ubiquinone-8 [cytosol] => D-gluconate [periplasm] + H+ [periplasm] + Ubiquinol-8 [cytosol]

21. beta-D-Glucose:quinone 1-oxoreductase (menaquinone)
   beta D-glucose + Menaquinone 8 <=> Gluconolactone + Menaquinol 8  (cytosol)
   Genes: 656393.3.741_17.peg

22. beta-D-Glucose:quinone 1-oxoreductase (ubiquinone), irreversible
   beta D-glucose + Ubiquinone-8 => Gluconolactone + Ubiquinol-8  (cytosol)
   Genes: 656393.3.741_17.peg

23. ATP:Sedoheptulose 1-Phosphotransferase, EC 2.7.1.3
   Sedoheptulose + ATP <=> Sedoheptulose 1-phosphate + ADP + H+  (cytosol)
   Genes: ECOG_RS01435

24. L-idonate 5-dehydrogenase, EC 1.1.1.264
   5-Dehydro-D-gluconate + H+ + NADH <=> L-Idonate + NAD+  (cytosol)
   Genes: WP_000106041.1 or WP_000106041.1

25. L-indonate 5-dehydrogenase (NADP), EC 1.1.1.264
   5-Dehydro-D-gluconate + H+ + NADPH => L-Idonate + NADP+  (cytosol)
   Genes: WP_000106041.1 or WP_000106041.1

26. Phosphopentomutase, EC 5.4.2.-, 5.4.2.2, 5.4.2.7
   alpha-D-Ribose 1-phosphate <=> alpha-D-Ribose 5-phosphate  (cytosol)
   Genes: (WP_000816460.1 or WP_000090583.1 or ECOG_RS21825) or (ECOG_RS15175 or WP_000775763.1) or ECOG_RS22820

27. Phosphoribosylpyrophosphate Synthetase, EC 2.7.6.1
   ATP + alpha-D-Ribose 5-phosphate <=> AMP + H+ + 5-Phospho-alpha-D-ribose 1-diphosphate  (cytosol)
   Genes: WP_001298109.1 or ECOG_RS15745

28. Ribokinase, EC 2.7.1.15
   ATP + D-ribose => ADP + H+ + alpha-D-Ribose 5-phosphate  (cytosol)
   Genes: WP_001361088.1 or WP_001318158.1 or ECOG_RS06425 or ECOG_RS02610 or WP_000350265.1 or ECOG_RS11855

29. D-Ribulokinase, EC 2.7.1.47
   ATP + D-ribulose => ADP + H+ + D-ribulose 5-phosphate(2-)  (cytosol)
   Genes: (WP_000951848.1 or ECOG_RS21445) or (WP_001195605.1 or ECOG_RS10750)

30. L-ribulokinase (L-ribulose), EC 2.7.1.16
   ATP + L-Ribulose => ADP + H+ + L-Ribulose 5-phosphate  (cytosol)
   Genes: ECOG_RS21445 or WP_000951848.1

31. Xylulokinase, EC 2.7.1.17
   ATP + D-xylulose => ADP + H+ + D-xylulose 5-phosphate(2-)  (cytosol)
   Genes: ECOG_RS03795

Subsystem: Pentose phosphate pathway